Cholesterol biosynthesis 1 (Bloch pathway) in Homo sapiens
Subsystem of blankName (saracardoso/Metabolic_Models), a genome-scale metabolic model of Homo sapiens. It holds 27 reactions and 21 genes.

- 2 H+ + HMG-CoA + 2 NADPH → (R)-mevalonate + CoA + 2 NADP+ in the cytosol. MAR01440 (EC 1.1.1.34), encoded by HMGCR. PMID 10698924, 11108725, 12454262, 3745272, 3883347.
- (R)-mevalonate + ATP → (R)-5-phosphomevalonate + ADP + H+ in the cytosol. MAR01445 (EC 2.7.1.36), encoded by MVK. PMID 1377680, 14730012, 11108725, 11111075, 12121718, 14730012, 17180682, 7904598.
- (R)-5-diphosphomevalonate + ADP ⇌ (R)-5-phosphomevalonate + ATP in the cytosol. MAR01448 (EC 2.7.4.2), encoded by PMVK. PMID 16519518, 14729858, 10191291, 11108725, 12121718, 14729858, 17180682, 8663599.
- isopentenyl-pPP → dimethylallyl-PP in the cytosol. MAR01454 (EC 5.3.3.2), encoded by IDI1 or IDI2. PMID 8806705, 11108725, 12121718, 17180682, 8806705.
- PPi + presqualene-PP ⇌ 2 farnesyl-PP in the cytosol. MAR01465 (EC 2.5.1.21), encoded by FDFT1. PMID 10896663, 11108725, 1527001, 17180682, 7864626, 8509416.
- H+ + NADPH + presqualene-PP → NADP+ + PPi + squalene in the cytosol. MAR01467 (EC 2.5.1.21), encoded by FDFT1. PMID 10896663, 10449533, 1527001, 7864626, 8509416.
- H+ + NADPH + O2 + squalene → H2O + NADP+ + squalene 2,3-oxide in the cytosol. MAR01470 (EC 1.14.13.132), encoded by SQLE. PMID 10666321, 10484604, 10666321, 11108725, 7946524, 8993542.
- squalene 2,3-oxide → lanosterol in the cytosol. MAR01473 (EC 5.4.99.7), encoded by LSS. PMID 8593458, 5918048, 10484604, 11108725, 7639730, 7946524, 8993542.
- H+ + lanosterol + NADPH + O2 → 4,4-dimethyl-14alpha-hydroxymethyl-5alpha-cholesta-8,24-dien-3beta-ol + H2O + NADP+ in the cytosol. MAR01477 (EC 1.14.13.70), encoded by CYP51A1. Closed in the default model.
- 4,4-dimethyl-14alpha-hydroxymethyl-5alpha-cholesta-8,24-dien-3beta-ol + H+ + NADPH + O2 → 4,4-dimethyl-14alpha-formyl-5alpha-cholesta-8,24-dien-3beta-ol + 2 H2O + NADP+ in the cytosol. MAR01478 (EC 1.14.13.70), encoded by CYP51A1. Closed in the default model.
- 4,4-dimethyl-14alpha-formyl-5alpha-cholesta-8,24-dien-3beta-ol + NADPH + O2 → 4,4-dimethyl-5alpha-cholesta-8,14,24-trien-3beta-ol + formate + H2O + NADP+ in the cytosol. MAR01479 (EC 1.14.13.70), encoded by CYP51A1. PMID 11111101. Closed in the default model.
- 4,4-dimethyl-5alpha-cholesta-8,14,24-trien-3beta-ol + H+ + NADPH → 14-demethyllanosterol + NADP+ in the cytosol. MAR01484 (EC 1.3.1.70), encoded by LBR or TM7SF2. PMID 16784888, 11969204, 7946524.
- 14-demethyllanosterol + H+ + NADPH + O2 → 4alpha-hydroxymethyl-4beta-methyl-5alpha-cholesta-8,24-dien-3beta-ol + H2O + NADP+ in the cytosol. MAR01490 (EC 1.14.13.72), encoded by MSMO1 or FAXDC2.
- 4alpha-hydroxymethyl-4beta-methyl-5alpha-cholesta-8,24-dien-3beta-ol + H+ + NADPH + O2 → 4alpha-formyl-4beta-methyl-5alpha-cholesta-8,24-dien-3beta-ol + 2 H2O + NADP+ in the cytosol. MAR01493 (EC 1.14.13.72), encoded by MSMO1 or FAXDC2.
- 4alpha-formyl-4beta-methyl-5alpha-cholesta-8,24-dien-3beta-ol + H+ + NADPH + O2 → 4alpha-carboxy-4beta-methyl-5alpha-cholesta-8,24-dien-3beta-ol + H2O + NADP+ in the cytosol. MAR01494 (EC 1.14.13.72), encoded by MSMO1 or FAXDC2.
- 4alpha-carboxy-4beta-methyl-5alpha-cholesta-8,24-dien-3beta-ol + NADP+ → 3-keto-4-methylzymosterol + CO2 + H+ + NADPH in the cytosol. MAR01495 (EC 1.1.1.170), encoded by NSDHL or MAGEA2B or MAGEA2. PMID 10369263, 11969204, 12837764, 14506130, 7946524. Closed in the default model.
- 3-keto-4-methylzymosterol + 3 H+ + NADP+ ⇌ 4alpha-methylzymosterol + NADPH in the cytosol. MAR01500 (EC 1.1.1.270), encoded by HSD17B7. PMID 11969204, 10544267, 12732193, 12829805.
- 4alpha-methylzymosterol + H+ + NADPH + O2 → 4alpha-hydroxymethyl-5alpha-cholesta-8,24-dien-3beta-ol + H2O + NADP+ in the cytosol. MAR01502 (EC 1.14.13.72), encoded by MSMO1 or FAXDC2.
- 4alpha-hydroxymethyl-5alpha-cholesta-8,24-dien-3beta-ol + H+ + NADPH + O2 → 4alpha-formyl-5alpha-cholesta-8,24-dien-3beta-ol + 2 H2O + NADP+ in the cytosol. MAR01503 (EC 1.14.13.72), encoded by MSMO1 or FAXDC2.
- 4alpha-formyl-5alpha-cholesta-8,24-dien-3beta-ol + H+ + NADPH + O2 → 4alpha-carboxy-5alpha-cholesta-8,24-dien-3beta-ol + H2O + NADP+ in the cytosol. MAR01504 (EC 1.14.13.72), encoded by MSMO1 or FAXDC2.
- 4alpha-carboxy-5alpha-cholesta-8,24-dien-3beta-ol + NADP+ → 5alpha-cholesta-8,24-dien-3-one + CO2 + H+ + NADPH in the cytosol. MAR01505 (EC 1.1.1.170), encoded by NSDHL. PMID 14506130.
- 5alpha-cholesta-8,24-dien-3-one + H+ + NADPH → NADP+ + zymosterol in the cytosol. MAR01509 (EC 1.1.1.270), encoded by HSD17B7. PMID 11969204.
- zymosterol → 5alpha-cholesta-7,24-dien-3beta-ol in the cytosol. MAR01512 (EC 5.3.3.5), encoded by EBP. PMID 10391218, 10391219, 12133002, 2422166, 7946524.
- 5alpha-cholesta-7,24-dien-3beta-ol + H+ + NADPH + O2 → 7-dehydrodesmosterol + 2 H2O + NADP+ in the cytosol. MAR01516 (EC 1.14.21.6), encoded by SC5D. PMID 12189593, 12812989, 11969204.
- 7-dehydrodesmosterol + H+ + NADPH → desmosterol + NADP+ in the cytosol. MAR01519 (EC 1.3.1.21), encoded by DHCR7. PMID 9465114, 15670717, 9465114, 11111101.
- desmosterol + H+ + NADPH → cholesterol + NADP+ in the cytosol. MAR01526 (EC 1.3.1.72), encoded by DHCR24. PMID 11519011, 15670717, 7946524, 9465114.
- 4alpha-carboxy-4beta-methyl-5alpha-cholesta-8,24-dien-3beta-ol + NAD+ → 3-keto-4-methylzymosterol + CO2 + H+ + NADH in the cytosol. MAR01496 (EC 1.1.1.170), encoded by NSDHL. PMID 14506130, 10369263, 11969204, 12837764, 14506130, 7946524.